# Cardiolipin Biosynthesis CL(13:0/14:0/i-16:0/25:0) (SMP0225782)

Organism: Homo sapiens
Category: Metabolite Pathway / Metabolic

## Summary
Cardiolipin (CL) is an important component of the inner mitochondrial membrane where it constitutes about 20% of the total lipid composition. It is essential for the optimal function of numerous enzymes that are involved in mitochondrial energy metabolism (Wikipedia). Cardiolipin biosynthesis occurs mainly in the mitochondria, but there also exists an alternative synthesis route for CDP-diacylglycerol that takes place in the endoplasmic reticulum. This second route may supplement this pathway. All membrane-localized enzymes are coloured dark green in the image. First, dihydroxyacetone phosphate (or glycerone phosphate) from glycolysis is used by the cytosolic enzyme glycerol-3-phosphate dehydrogenase [NAD(+)] to synthesize sn-glycerol 3-phosphate. Second, the mitochondrial outer membrane enzyme glycerol-3-phosphate acyltransferase esterifies an acyl-group to the sn-1 position of sn-glycerol 3-phosphate to form 1-acyl-sn-glycerol 3-phosphate (lysophosphatidic acid or LPA). Third, the enzyme 1-acyl-sn-glycerol-3-phosphate acyltransferase converts LPA into phosphatidic acid (PA or 1,2-diacyl-sn-glycerol 3-phosphate) by esterifying an acyl-group to the sn-2 position of the glycerol backbone. PA is then transferred to the inner mitochondrial membrane to continue cardiolipin synthesis. Fourth, magnesium-dependent phosphatidate cytidylyltransferase catalyzes the conversion of PA into CDP-diacylglycerol. Fifth, CDP-diacylglycerol--glycerol-3-phosphate 3-phosphatidyltransferase synthesizes phosphatidylglycerophosphate (PGP). Sixth, phosphatidylglycerophosphatase and protein-tyrosine phosphatase dephosphorylates PGP to form phosphatidylglycerol (PG). Last, cardiolipin synthase catalyzes the synthesis of cardiolipin by transferring a phosphatidyl group from a second CDP-diacylglycerol to PG. It requires a divalent metal cation cofactor.

## References
PMID 16678169, PMID 21173190, PMID 22409430, PMID 18238778, PMID 24549054, PMID 7772607, PMID 14702039, PMID 17974005